Vitamin B2 metabolism in Lactobacillus gasseri ATCC 33323 = JCM 1131
Subsystem of Lactobacillus gasseri ATCC 33323 (idlip/cg-pipeline), a genome-scale metabolic model of Lactobacillus gasseri ATCC 33323 = JCM 1131. It holds 6 reactions and 8 genes.

1. Ferroxidase (FERO), EC 1.16.3.1
   4 Fe2+ + 4 proton + O2 → 4 Fe3+ + 2 Water  (cytoplasm)
   Genes: 324831.17.peg.973 or 324831.17.peg.546

2. GTP diphosphokinase (GTPDPK), EC 2.7.6.5
   ATP + GTP → AMP + Guanosine 3-diphosphate 5-triphosphate + proton  (cytoplasm)
   Genes: 324831.17.peg.846 or 324831.17.peg.1347 or 324831.17.peg.701

3. 5-Nucleotidase (dTMP) (NTD5_a), EC 3.1.3.35, 3.1.3.5, 3.1.3.89
   Water + NMN → hydrogenphosphate + N-Ribosylnicotinamide  (cytoplasm)
   Genes: 324831.17.peg.1062

4. Riboflavin Kinase (RBFK), EC 2.7.1.26
   ATP + Riboflavin → ADP + FMN + proton  (cytoplasm)
   Genes: 324831.17.peg.807 and 324831.17.peg.807
   KEGG R00549

5. FMN Adenylyltransferase (FMNAT), EC 2.7.7.2
   ATP + FMN + proton → Flavin adenine dinucleotide oxidized + Diphosphate  (cytoplasm)
   Genes: 324831.17.peg.807 and 324831.17.peg.807
   KEGG R00161

6. riboflavin synthase (RBFSa), EC 2.5.1.9
   4-(1-D-Ribitylamino)-5-aminouracil + 3,4-dihydroxy-2-butanone 4-phosphate → 6,7-Dimethyl-8-(1-D-ribityl)lumazine + 2 Water + hydrogenphosphate  (cytoplasm)
   Genes: 324831.17.peg.963

Genes: 324831.17.peg.973, 324831.17.peg.546, 324831.17.peg.807, 324831.17.peg.846, 324831.17.peg.1347, 324831.17.peg.701, 324831.17.peg.1062, 324831.17.peg.963